One subsystem of AGORA2 Alistipes sp cv1 ERR1022444, a genome-scale metabolic model of Alistipes sp cv1 ERR1022444, version 2.01: 10 reactions and 12 genes.

1. dihydrodipicolinate synthase, EC 4.3.3.7
   L-Aspartate 4-semialdehyde + Pyruvate => 2,3-Dihydrodipicolinate + 2 H2O + H+  (cytosol)
   Genes: Alistipes_sp_cv1_ERR1022444.RAST.CDS.4969 or Alistipes_sp_cv1_ERR1022444.RAST.CDS.6145

2. dihydrodipicolinate reductase (NADPH), EC 1.3.1.26
   2,3-Dihydrodipicolinate + H+ + NADPH => NADP+ + 2,3,4,5-Tetrahydrodipicolinate  (cytosol)
   Genes: Alistipes_sp_cv1_ERR1022444.RAST.CDS.6144 or Alistipes_sp_cv1_ERR1022444.RAST.CDS.1153

3. L,L-diaminopimelate aminotransferase, EC 2.6.1.83
   LL-2,6-Diaminoheptanedioate + 2-Oxoglutarate <=> L-glutamate + H2O + H+ + 2,3,4,5-Tetrahydrodipicolinate  (cytosol)
   Genes: Alistipes_sp_cv1_ERR1022444.RAST.CDS.912

4. 2,3,4,5-Tetrahydrodipicolinate:NAD+ oxidoreductase
   NAD+ + 2,3,4,5-Tetrahydrodipicolinate <=> 2,3-Dihydrodipicolinate + H+ + NADH  (cytosol)
   Genes: Alistipes_sp_cv1_ERR1022444.RAST.CDS.1153 or Alistipes_sp_cv1_ERR1022444.RAST.CDS.6144

5. tetrahydrodipicolinate succinylase, EC 2.3.1.117
   H2O + Succinyl-CoA + 2,3,4,5-Tetrahydrodipicolinate => CoA + N-Succinyl-2-L-amino-6-oxoheptanedioate  (cytosol)
   Genes: Alistipes_sp_cv1_ERR1022444.RAST.CDS.4134

6. L-2-Amino-6-oxopimelate conversion to 2,3,4,5-Tetrahydrodipicolinate (spontaneous)
   L-2-Amino-6-oxopimelate => H2O + H+ + 2,3,4,5-Tetrahydrodipicolinate  (cytosol)

7. succinyl-diaminopimelate desuccinylase, EC 3.5.1.18
   H2O + N-Succinyl-LL-2,6-diaminoheptanedioate => LL-2,6-Diaminoheptanedioate + Succinate  (cytosol)
   Genes: Alistipes_sp_cv1_ERR1022444.RAST.CDS.5125

8. diaminopimelate epimerase, EC 5.1.1.7
   LL-2,6-Diaminoheptanedioate <=> meso-2,6-Diaminoheptanedioate  (cytosol)
   Genes: Alistipes_sp_cv1_ERR1022444.RAST.CDS.913 or Alistipes_sp_cv1_ERR1022444.RAST.CDS.3979

9. diaminopimelate decarboxylase, EC 4.1.1.20
   meso-2,6-Diaminoheptanedioate + H+ => CO2 + L-lysine  (cytosol)
   Genes: Alistipes_sp_cv1_ERR1022444.RAST.CDS.3422 or Alistipes_sp_cv1_ERR1022444.RAST.CDS.2103

10. lysine decarboxylase, EC 4.1.1.18
   H+ + L-lysine => 1,5-Diaminopentane + CO2  (cytosol)
   Genes: Alistipes_sp_cv1_ERR1022444.RAST.CDS.6181

Genes: Alistipes_sp_cv1_ERR1022444.RAST.CDS.912, Alistipes_sp_cv1_ERR1022444.RAST.CDS.3422, Alistipes_sp_cv1_ERR1022444.RAST.CDS.2103, Alistipes_sp_cv1_ERR1022444.RAST.CDS.913, Alistipes_sp_cv1_ERR1022444.RAST.CDS.3979, Alistipes_sp_cv1_ERR1022444.RAST.CDS.6144, Alistipes_sp_cv1_ERR1022444.RAST.CDS.1153, Alistipes_sp_cv1_ERR1022444.RAST.CDS.4969, Alistipes_sp_cv1_ERR1022444.RAST.CDS.6145, Alistipes_sp_cv1_ERR1022444.RAST.CDS.6181, Alistipes_sp_cv1_ERR1022444.RAST.CDS.5125, Alistipes_sp_cv1_ERR1022444.RAST.CDS.4134

Subsystem: Lysine metabolism